Path2Models BMID000000141830: genome-scale metabolic model of Rickettsia japonica (strain ATCC VR-1363 / YH)
Generated automatically from KEGG and MetaCyc with the SuBliMinaL Toolbox for the Path2Models project (PMID 24180668). The file also holds 910 placeholder transport steps without genes, one for each metabolite, which are not listed.

The model has 774 reactions, 1760 metabolites and 447 genes. Metabolites by compartment: intracellular 864, extracellular 863, biomass 33.
The model assigns no subsystems; reactions are grouped by the KEGG pathway of their KEGG reaction, so a group may be only a fragment of its pathway. Arrows are two-way because the pipeline did not curate directions.

Subsystems (reactions, genes):
- Reactions with no subsystem: 342, 175
- Fatty acid biosynthesis: 43, 7
- Purine metabolism: 38, 32
- Pyrimidine metabolism: 37, 38
- Aminoacyl-tRNA biosynthesis: 25, 48
- Citrate cycle (TCA cycle): 23, 23
- Carbon fixation pathways in prokaryotes: 20, 27
- Ubiquinone and other terpenoid-quinone biosynthesis: 19, 14
- Pyruvate metabolism: 18, 22
- Glycolysis / Gluconeogenesis: 17, 9
- One carbon pool by folate: 17, 8
- Glyoxylate and dicarboxylate metabolism: 15, 17
- Lysine biosynthesis: 15, 18
- Carbon fixation in photosynthetic organisms: 14, 9
- Glycine, serine and threonine metabolism: 14, 12
- Porphyrin and chlorophyll metabolism: 14, 19
- Folate biosynthesis: 14, 9
- Valine, leucine and isoleucine degradation: 13, 13
- Butanoate metabolism: 13, 14
- Alanine, aspartate and glutamate metabolism: 13, 9
- Peptidoglycan biosynthesis: 13, 16
- Lipopolysaccharide biosynthesis: 12, 16
- Methane metabolism: 11, 9
- Glycerophospholipid metabolism: 11, 16
- Valine, leucine and isoleucine biosynthesis: 10, 4
- Amino sugar and nucleotide sugar metabolism: 10, 12
- Biotin metabolism: 10, 5
- Cysteine and methionine metabolism: 9, 9
- Nicotinate and nicotinamide metabolism: 8, 8
- Biosynthesis of unsaturated fatty acids: 7, 6
- Arginine and proline metabolism: 7, 8
- Pantothenate and CoA biosynthesis: 7, 6
- Phenylalanine, tyrosine and tryptophan biosynthesis: 7, 2
- D-Glutamine and D-glutamate metabolism: 6, 7
- Nitrogen metabolism: 6, 6
- Cyanoamino acid metabolism: 6, 4
- Propanoate metabolism: 5, 6
- Benzoate degradation: 5, 3
- Terpenoid backbone biosynthesis: 5, 8
- Tyrosine metabolism: 5, 3
- Starch and sucrose metabolism: 5, 3
- Streptomycin biosynthesis: 5, 3
- Phenylalanine metabolism: 4, 2
- Glutathione metabolism: 4, 3
- Fructose and mannose metabolism: 4, 2
- Inositol phosphate metabolism: 4, 1
- Polyketide sugar unit biosynthesis: 4, 2
- Lipoic acid metabolism: 4, 2
- Pentose phosphate pathway: 4, 2
- Fatty acid degradation: 3, 2
- Lysine degradation: 3, 3
- Glucosinolate biosynthesis: 3, 2
- Selenocompound metabolism: 3, 3
- Synthesis and degradation of ketone bodies: 2, 3
- Tryptophan metabolism: 2, 2
- Taurine and hypotaurine metabolism: 2, 4
- Isoquinoline alkaloid biosynthesis: 2, 1
- Tropane, piperidine and pyridine alkaloid biosynthesis: 2, 2
- D-Alanine metabolism: 2, 4
- Glycerolipid metabolism: 2, 2
- Sulfur metabolism: 2, 1
- Phenylpropanoid biosynthesis: 2, 1
- Galactose metabolism: 2, 1
- Fatty acid elongation: 1, 1
- Novobiocin biosynthesis: 1, 1
- Polycyclic aromatic hydrocarbon degradation: 1, 2
- Pentose and glucuronate interconversions: 1, 2
- Ascorbate and aldarate metabolism: 1, 2
- Zeatin biosynthesis: 1, 1
- Toluene degradation: 1, 1
- Retinol metabolism: 1, 1
- Vitamin B6 metabolism: 1, 1
- Biosynthesis of vancomycin group antibiotics: 1, 0
- Thiamine metabolism: 1, 0

Biomass reaction BIOMASS_REACTION: glycine + L-tyrosine zwitterion + L-aspartate(1-) + L-lysinium(1+) + L-threonine zwitterion + L-isoleucine zwitterion + L-leucine zwitterion + L-valine zwitterion + L-argininium(1+) + L-asparagine zwitterion + glutamate(1-) + L-glutamine zwitterion + L-proline + L-histidine zwitterion + L-alanine zwitterion + L-serine + L-cysteine zwitterion + L-methionine zwitterion + L-phenylalanine + L-tryptophan zwitterion + AMP + GMP(3-) + CMP + UMP(2-) + dAMP + dGMP(2-) + dCMP(2-) + dTMP + glycogen + ATP => ADP + phosphate + biomass